# Propanoate metabolism - Staphylococcus aureus subsp. aureus M013 (CA-MRSA)
KEGG pathway suu00640
Organism: Staphylococcus aureus subsp. aureus M013 (CA-MRSA) (Prokaryotes > Bacteria > Bacilli > Staphylococcus)
Genes are placed on KEGG's reference pathway by orthology. The organism may not use every step.
Only part of this genome's gene assignments is listed here.
Class: Metabolism > Carbohydrate metabolism

Reactions:
(Z)-But-2-ene-1,2,3-tricarboxylate <=> (2S,3R)-3-Hydroxybutane-1,2,3-tricarboxylate. (2S,3R)-3-Hydroxybutane-1,2,3-tricarboxylate <=> (Z)-But-2-ene-1,2,3-tricarboxylate + H2O (R04425, EC 4.2.1.99). Catalysed by aconitate hydratase A / 2-methylisocitrate dehydratase: acnA (M013TW_1297).
Propanoyl phosphate <=> Propanoyl-CoA. Propanoyl-CoA + Orthophosphate <=> Propanoyl phosphate + CoA (R00921, EC 2.3.1.8). Catalysed by phosphate acetyltransferase: pta (M013TW_0576).
2-Oxobutanoate <=> Propanoyl-CoA. 2-Oxobutanoate + CoA <=> Propanoyl-CoA + Formate (R06987, EC 2.3.1.54). Catalysed by formate C-acetyltransferase: pflB (M013TW_0205).
Enzyme N6-(S-propyldihydrolipoyl)lysine => Enzyme N6-(dihydrolipoyl)lysine + Propanoyl-CoA. Propanoyl-CoA + Enzyme N6-(dihydrolipoyl)lysine <=> CoA + Enzyme N6-(S-propyldihydrolipoyl)lysine (R10998, EC 2.3.1.168). Catalysed by 2-oxoisovalerate dehydrogenase E2 component (dihydrolipoyl transacylase): M013TW_1531.
Enzyme N6-(dihydrolipoyl)lysine => Enzyme N6-(lipoyl)lysine. Enzyme N6-(dihydrolipoyl)lysine + NAD+ <=> Enzyme N6-(lipoyl)lysine + NADH + H+ (R07618, EC 1.8.1.4). Catalysed by dihydrolipoyl dehydrogenase: lpdA (M013TW_1028), lpdA (M013TW_1534).
Acetyl-CoA => Malonyl-CoA. ATP + Acetyl-CoA + HCO3- <=> ADP + Orthophosphate + Malonyl-CoA (R00742, EC 6.4.1.2). Catalysed by acetyl-CoA carboxylase, biotin carboxylase subunit: M013TW_03440, accC (M013TW_1542); acetyl-CoA carboxylase carboxyl transferase subunit alpha: M013TW_1712; acetyl-CoA carboxylase carboxyl transferase subunit beta: M013TW_1713; acetyl-CoA carboxylase biotin carboxyl carrier protein: accB (M013TW_1543), M013TW_1626.
Succinate <=> Succinyl-CoA. ATP + Succinate + CoA <=> ADP + Orthophosphate + Succinyl-CoA (R00405, EC 6.2.1.5). Catalysed by succinyl-CoA synthetase alpha subunit: sucD (M013TW_1184); succinyl-CoA synthetase beta subunit: sucC (M013TW_1183).
2-Hydroxybutanoic acid <=> 2-Oxobutanoate. 2-Hydroxybutanoic acid + NAD+ <=> 2-Oxobutanoate + NADH + H+ (R01000, EC 1.1.1.27). Catalysed by L-lactate dehydrogenase: M013TW_2579.
